Gut microbiome atlas model msp_0164: D-Glutamine and D-glutamate metabolism
Organism: [Ruminococcus] sp. 2789STDY5608794 & sp. 2789STDY5834890 / Firmicutes bacterium CAG:56 (metagenomic species pangenome msp_0164)
4 reactions.
The model file names no subsystems; reactions are grouped by the subsystem or pathway that their identifiers have in BiGG, VMH, KEGG or MetaCyc, so a group may be only a fragment of its pathway.

1. L-Glutamate racemase (rxn00193), EC 5.1.1.3
   L-Glutamate <-> D-Glutamate  (cytosol)

2. UDP-N-acetylmuramoyl-L-alanine:D-glutamate ligase(ADP-forming) (rxn02008), EC 6.3.2.9
   ATP + D-Glutamate + UDP-N-acetylmuramoyl-L-alanine -> ADP + Phosphate + H+ + UDP-N-acetylmuramoyl-L-alanyl-D-glutamate  (cytosol)

3. D-Glutamine amidohydrolase (rxn01153), EC 3.5.1.2, 3.5.1.35, 3.5.1.38
   H2O + D-Glutamine -> NH3 + D-Glutamate  (cytosol)

4. UDP-N-acetylmuramate:L-alanine ligase (ADP-forming) (rxn02286), EC 6.3.2.8
   ATP + L-Alanine + UDP-MurNAc -> ADP + Phosphate + H+ + UDP-N-acetylmuramoyl-L-alanine  (cytosol)